De Novo Triacylglycerol Biosynthesis TG(18:1(11Z)/14:1(9Z)/20:2(11Z,14Z)) (SMP0033041, PW033943)

Organism: Homo sapiens
Category: Metabolic

Description:
A triglyceride (TG, triacylglycerol, TAG, or triacylglyceride) is an ester derived from glycerol and three fatty acids. Triglycerides are the main constituents of body fat in humans and other animals, as well as vegetable fat. They are also present in the blood to enable the bidirectional transference of adipose fat and blood glucose from the liver, and are a major component of human skin oils. (Wikipedia) De novo biosynthesis of triglycerides is also known as the phosphatidic acid pathway, and it is mainly associated with the liver and adipose tissue. All membrane-localized enzymes are coloured dark green in the image. First, dihydroxyacetone phosphate (or glycerone phosphate) from glycolysis is used by the cytosolic enzyme glycerol-3-phosphate dehydrogenase [NAD(+)] to synthesize sn-glycerol 3-phosphate. Second, the mitochondrial outer membrane enzyme glycerol-3-phosphate acyltransferase esterifies an acyl-group to the sn-1 position of sn-glycerol 3-phosphate to form 1-acyl-sn-glycerol 3-phosphate (lysophosphatidic acid or LPA). The next three steps are localized to the endoplasmic reticulum membrane. The enzyme 1-acyl-sn-glycerol-3-phosphate acyltransferase converts LPA into phosphatidic acid (1,2-diacyl-sn-glycerol 3-phosphate) by esterifying an acyl-group to the sn-2 position of the glycerol backbone. Next, magnesium-dependent phosphatidate phosphatase catalyzes the conversion of phosphatidic acid into diacylglycerol. Last, the enzyme diacylglycerol O-acyltransferase synthesizes triacylglycerol from diacylglycerol and a fatty acyl-CoA.

Reactions:
1. NADH + Dihydroxyacetone phosphate + Hydrogen Ion => NAD + Glycerol 3-phosphate; catalysed by Glycerol-3-phosphate dehydrogenase [NAD(+)], cytoplasmic (GPD1)
2. Glycerol 3-phosphate + cis-Vaccenoyl-CoA => Coenzyme A + LPA(18:1(11Z)/0:0); catalysed by Glycerol-3-phosphate acyltransferase 1, mitochondrial (GPAM)
3. Myristoleoyl-CoA + LPA(18:1(11Z)/0:0) => Coenzyme A + PA(18:1(11Z)/14:1(9Z)); catalysed by 1-acyl-sn-glycerol-3-phosphate acyltransferase alpha (AGPAT1)
4. Water + PA(18:1(11Z)/14:1(9Z)) => DG(18:1(11Z)/14:1(9Z)/0:0) + Phosphate; catalysed by Phosphatidate phosphatase LPIN1 (LPIN1)
5. DG(18:1(11Z)/14:1(9Z)/0:0) + Eicosadienoyl-CoA => Coenzyme A + TG(18:1(11Z)/14:1(9Z)/20:2(11Z,14Z)); catalysed by Diacylglycerol O-acyltransferase 1 (DGAT1)

Linked pathways:
Glycolysis via Dihydroxyacetone phosphate

Proteins:
Glycerol-3-phosphate acyltransferase 1, mitochondrial (GPAM, Q9HCL2); Glycerol-3-phosphate dehydrogenase [NAD(+)], cytoplasmic (GPD1, P21695); 1-acyl-sn-glycerol-3-phosphate acyltransferase alpha (AGPAT1, Q99943); Diacylglycerol O-acyltransferase 1 (DGAT1, O75907); Phosphatidate phosphatase LPIN1 (LPIN1, Q14693)

Metabolites:
Coenzyme A; DG(18:1(11Z)/14:1(9Z)/0:0); Dihydroxyacetone phosphate; Eicosadienoyl-CoA; Glycerol 3-phosphate; Hydrogen Ion; LPA(18:1(11Z)/0:0); Myristoleoyl-CoA; NAD; NADH; PA(18:1(11Z)/14:1(9Z)); Phosphate; TG(18:1(11Z)/14:1(9Z)/20:2(11Z,14Z)); Water; cis-Vaccenoyl-CoA

References:
PMID 18238778, PMID 21873652, PMID 16214399, PMID 8944226, PMID 24549054, PMID 7772607, PMID 14702039, PMID 17974005